One subsystem of Model Exported from COBRA Toolbox (emilpaulitz/PCM), a genome-scale metabolic model of an organism or community that the file does not name: 4 reactions and 7 genes.

reaction | equation | compartment | EC | gene rule | PMID
Chorismate pyruvatemutase | Chorismate <-> Prephenate | chloroplast | 5.4.99.5 | ATAre_6_3G38150 | -
L-arogenate:2-oxoglutarate aminotransferase | alpha-Ketoglutarate, 2-Oxoglutarate + Arogenate <-> Glutamate + Prephenate | chloroplast | 2.6.1.79 | ATAre_6_2G21880 | -
L-arogenate:2-oxoglutarate aminotransferase | Oxaloacetate + Arogenate <-> Aspartate + Prephenate | chloroplast | 2.6.1.57, 2.6.1.78 | At2g22250 | -
AGN dehydratase | H+, proton + Arogenate -> H2O, water + CO2, carbon dioxide + Phenylalanine | chloroplast | 4.2.1.91 | ATAre_6_1G17040 or ATAre_6_2G26930 or ATAre_6_3G16850 or ATAre_6_5G29350 | -

Genes: ATAre_6_3G38150, ATAre_6_2G21880, ATAre_6_1G17040, ATAre_6_2G26930, ATAre_6_3G16850, ATAre_6_5G29350, At2g22250

Subsystem: MetaCyc:L-phenylalanine biosynthesis II